One subsystem of AGORA2 Ureaplasma urealyticum 4318, a genome-scale metabolic model of Ureaplasma urealyticum 4318, version 2.01: 4 reactions and 5 genes.

reaction | equation | compartment | EC | gene rule | PMID
acetate kinase | Acetate + ATP ⇌ Acetyl phosphate + ADP | cytosol | 2.7.2.1 | US7_RS0101750 or WP_016829116.1 | -
phosphotransacetylase | Acetyl-CoA + phosphate ⇌ Acetyl phosphate + CoA | cytosol | 2.3.1.8 | US7_RS0100425 | -
(R)-Acetoin racemase | (R)-Acetoin ⇌ (S)-Acetoin | cytosol | - | US7_RS0103390 | -
S lactate acetaldehyde lyase formate forming | L-lactate → Acetaldehyde + Formate | cytosol | - | US7_RS0102510 | -

Subsystem: Pyruvate metabolism